Folate metabolism in Staphylococcus aureus subsp aureus JKD6159
Subsystem of AGORA2 Staphylococcus aureus subsp aureus JKD6159, a genome-scale metabolic model of Staphylococcus aureus subsp aureus JKD6159, version 2.01. It holds 24 reactions and 18 genes.

reaction | equation | compartment | EC | gene rule | PMID
ADCS: 4-amino-4-deoxychorismate synthase | chorismate + L-glutamine => 4-amino-4-deoxychorismate + L-glutamate | cytosol | 2.6.1.85 | 869816.3.701_21.peg or 869816.3.702_22.peg | -
ADCL: 4-aminobenzoate synthase | 4-amino-4-deoxychorismate => 4-Aminobenzoate + H+ + Pyruvate | cytosol | 4.1.3.38 | 869816.3.703.peg | -
DHPS: dihydropteroate synthase | 2-Amino-4-hydroxy-6-hydroxymethyl-7,8-dihydropteridine + 4-Aminobenzoate => Dihydropteroate + H2O | cytosol | 2.5.1.15 | SAA6159_RS02440 | -
DHFS: dihydrofolate synthase | ATP + Dihydropteroate + L-glutamate => ADP + 7,8-Dihydrofolate + H+ + phosphate | cytosol | 6.3.2.12 | 869816.3.1670_11_19.peg | -
DHFOR2: dihydrofolate reductase | 7,8-Dihydrofolate + NADP+ <=> Folate + NADPH | cytosol | 1.5.1.3 | SAA6159_RS06865 | -
DHFR: Dihydrofolate Reductase | 7,8-Dihydrofolate + H+ + NADPH <=> NADP+ + 5,6,7,8-Tetrahydrofolate | cytosol | 1.5.1.3 | 869816.3.1365_12.peg | -
FPGS_tm: TetrahydrofolateL-glutamate gamma-ligase (ADP-forming) | ATP + L-glutamate + 5,6,7,8-Tetrahydrofolate => ADP + H+ + phosphate + Tetrahydrofolyl-[Glu](2) | cytosol | 6.3.2.17 | 869816.3.1670_11_19.peg | -
FTHFL: Formate-Tetrahydrofolate Ligase | ATP + Formate + 5,6,7,8-Tetrahydrofolate => 10-Formyltetrahydrofolate + ADP + phosphate | cytosol | 6.3.2.17 | SAA6159_RS08795 | -
FPGS7: Folylpolyglutamate Synthetase (10Fthf) | 10-Formyltetrahydrofolate + ATP + 4 L-glutamate => 10-formyltetrahydrofolate-[Glu](5) + ADP + 3 H2O + H+ + phosphate | cytosol | 6.3.2.17 | SAA6159_RS08405 and SAA6159_RS08405 | -
MTHFC: Methenyltetrahydrofolate Cyclohydrolase | H2O + 5,10-Methenyltetrahydrofolate <=> 10-Formyltetrahydrofolate + H+ | cytosol | 3.5.4.9 | SAA6159_RS08795 or (SAA6159_RS04880 and SAA6159_RS04880) | -
FOLD3: dihydropteroate synthase | 2-Amino-4-hydroxy-6-hydroxymethyl-7,8-dihydropteridine diphosphate + 4-Aminobenzoate => Dihydropteroate + Diphosphate | cytosol | 2.5.1.15 | 869816.3.494.peg | -
AKP1: alkaline phosphatase (Dihydroneopterin) | 7,8-dihydroneopterin 3-triphosphate(4-) + 3 H2O => Dihydroneopterin + 2 H+ + 3 phosphate | cytosol | 3.1.3.1 | SAA6159_RS13730 | -
DHNPA: dihydroneopterin aldolase | Dihydroneopterin => 2-Amino-4-hydroxy-6-hydroxymethyl-7,8-dihydropteridine + glycolaldehyde | cytosol | 4.1.2.25 | 869816.3.495_7.peg | -
HPPK: 2-amino-4-hydroxy-6-hydroxymethyldihydropteridine diphosphokinase | 2-Amino-4-hydroxy-6-hydroxymethyl-7,8-dihydropteridine + ATP => 2-Amino-4-hydroxy-6-hydroxymethyl-7,8-dihydropteridine diphosphate + AMP + H+ | cytosol | 2.7.6.3 | 869816.3.496.peg | -
DAPMDH: Meso-diaminopimelate D-dehydrogenase | meso-2,6-Diaminoheptanedioate + H2O + NADP+ <=> H+ + L-2-Amino-6-oxopimelate + NADPH + Ammonium | cytosol | 1.4.1.16 | 869816.3.1333.peg | -
DNTPPA: Dihydroneopterin triphosphate pyrophosphatase | 7,8-dihydroneopterin 3-triphosphate(4-) + H2O => Dihydroneopterin monophosphate + H+ + Diphosphate | cytosol | 3.6.1.- | - | -
DNMPPA: Dihydroneopterin monophosphate dephosphorylase | Dihydroneopterin monophosphate + H2O => Dihydroneopterin + phosphate | cytosol | 3.6.1.- | - | -
FTHFCL: 5-Formethyltetrahydrofolate Cyclo-Ligase | 5-formyltetrahydrofolate(2-) + ATP => ADP + 5,10-Methenyltetrahydrofolate + phosphate | cytosol | 6.3.3.2 | SAA6159_RS07880 | -
MTHFD: Methylenetetrahydrofolate Dehydrogenase (NADP) | 5,10-Methylenetetrahydrofolate + NADP+ <=> 5,10-Methenyltetrahydrofolate + NADPH | cytosol | 1.5.1.5 | SAA6159_RS04880 and SAA6159_RS04880 | -
METFR: methylenetetrahydrofolate reductase NADPH2 | 5-Methyltetrahydrofolate + NADP+ <=> 2 H+ + 5,10-Methylenetetrahydrofolate + NADPH | cytosol | 1.5.1.20 | SAA6159_RS01720 | -
r0120: GTP 7, 8-8, 9-Dihydrolase | GTP + H2O => Formamidopyrimidine nucleoside triphosphate | cytosol | 3.5.4.16 | SAA6159_RS02770 | -
r0775: Formamidopyrimidine Nucleoside Triphosphate 7, 8-8, 9-Dihydrolase | Formamidopyrimidine nucleoside triphosphate + H2O => 2,5-Diaminopyrimidine nucleoside triphosphate + Formate + H+ | cytosol | 3.5.4.16 | SAA6159_RS02770 | -
r0777: GTP 7, 8-8, 9-Dihydrolase | 2,5-Diaminopyrimidine nucleoside triphosphate => 2,5-Diamino-6-(5-triphosphoryl-3,4-trihydroxy-2-oxopentyl)- amino-4-oxopyrimidine | cytosol | 3.5.4.16 | SAA6159_RS02770 | -
r0708: 2-Amino-4-Hydroxy-6- (Erythro-1, 2, 3-Trihydroxypropyl) Dihydropteridine Triphosphate 7, 8-8, 9-Dihydrolase | 7,8-dihydroneopterin 3-triphosphate(4-) + H2O => 2,5-Diamino-6-(5-triphosphoryl-3,4-trihydroxy-2-oxopentyl)- amino-4-oxopyrimidine | cytosol | 3.5.4.16 | SAA6159_RS02770 | -